Gordonibacter pamelaeae 7-10-1-bT, DSM 19378 (opencobra/cobratoolbox): Heme synthesis
Organism: Gordonibacter pamelaeae
5 reactions and 4 genes.

- Fe2+ + Protoporphyrin -> 2 H+ + Protoheme in the cytosol. Ferrochelatase, Cytosol, encoded by 657308.3.peg.30.
- L-Glutamate 1-semialdehyde <-> 5-Amino-4-oxopentanoate in the cytosol. glutamate-1-semialdehyde aminotransferase (EC 5.4.3.8), encoded by 657308.3.peg.1233.
- 2 5-Amino-4-oxopentanoate -> 2 H2O + H+ + Porphobilinogen in the cytosol. Porphobilinogen Synthase (EC 4.2.1.24), encoded by 657308.3.peg.1232.
- H2O + 4 Porphobilinogen -> Hydroxymethylbilane + 4 Ammonium in the cytosol. Hydroxymethylbilane Synthase (EC 2.5.1.61, 4.3.1.8), no gene assigned.
- Hydroxymethylbilane -> H2O + Uroporphyrinogen III in the cytosol. Uroporphyrinogen-Iii Synthase (EC 4.2.1.75), encoded by 657308.3.peg.1231.